One subsystem of KBase model GCF_000019165.1, a genome-scale metabolic model of Heliomicrobium modesticaldum Ice1: 3 reactions and 3 genes.
The model file names no subsystems; reactions are grouped by the subsystem or pathway that their identifiers have in BiGG, VMH, KEGG or MetaCyc, so a group may be only a fragment of its pathway.

1. UDP-N-acetylmuramate:L-alanine ligase (ADP-forming), EC 6.3.2.8
   ATP + L-Alanine + UDP-MurNAc => ADP + Phosphate + H+ + UDP-N-acetylmuramoyl-L-alanine  (cytosol)
   Genes: HM1_RS09280

2. UDP-N-acetylmuramoyl-L-alanine:D-glutamate ligase(ADP-forming), EC 6.3.2.9
   ATP + D-Glutamate + UDP-N-acetylmuramoyl-L-alanine => ADP + Phosphate + H+ + UDP-N-acetylmuramoyl-L-alanyl-D-glutamate  (cytosol)
   Genes: HM1_RS09265

3. glutamate racemase, EC 5.1.1.3
   L-Glutamate <=> D-Glutamate  (cytosol)
   Genes: HM1_RS01485

Subsystem: D-Glutamine and D-glutamate metabolism